One subsystem of EMBL GEMs Serratia liquefaciens ATCC 27592, a genome-scale metabolic model of Serratia liquefaciens ATCC 27592: 46 reactions and 46 genes.
The model file names no subsystems; reactions are grouped by the subsystem or pathway that their identifiers have in BiGG, VMH, KEGG or MetaCyc, so a group may be only a fragment of its pathway.

1. Acetylornithine deacetylase, EC 3.5.1.16
   N2-Acetyl-L-ornithine + H2O => Acetate + Ornithine  (cytosol)
   Genes: argE [WP_020837529_1]

2. Ornithine carbamoyltransferase, EC 2.1.3.3
   Carbamoyl phosphate + Ornithine <=> L-Citrulline + H+ + Phosphate  (cytosol)
   Genes: argF [WP_041414153_1]

3. Argininosuccinate synthase, EC 6.3.4.5
   L-Aspartate + ATP + L-Citrulline => AMP + N(omega)-(L-Arginino)succinate + H+ + Diphosphate  (cytosol)
   Genes: argH [WP_020837524_1] or M495_RS23530 [WP_020837526_1]

4. Argininosuccinate lyase, EC 4.3.2.1
   N(omega)-(L-Arginino)succinate <=> L-Arginine + Fumarate  (cytosol)
   Genes: argH [WP_020837524_1]

5. Arginine decarboxylase, EC 4.1.1.19
   L-Arginine + H+ => Agmatine + CO2  (cytosol)
   Genes: speA [WP_041414938_1]

6. Agmatinase, EC 3.5.3.11
   Agmatine + H2O => Putrescine + Urea  (cytosol)
   Genes: speB [WP_020828551_1]

7. Putrescine Transaminase, EC 2.6.1.82
   2-Oxoglutarate + Putrescine => 4-Aminobutanal + L-Glutamate  (cytosol)

8. Aminobutyraldehyde dehydrogenase, EC 1.2.1.3
   4-Aminobutanal + H2O + NAD+ => 4-Aminobutanoate + 2 H+ + NADH  (cytosol)
   Genes: patD [WP_020828177_1] or M495_RS20235 [WP_020828536_1]

9. 4-aminobutyrate transaminase, EC 2.6.1.19
   4-Aminobutanoate + 2-Oxoglutarate => L-Glutamate + Succinic semialdehyde  (cytosol)
   Genes: M495_RS21260 [WP_020831779_1]

10. N-acetylglutamate synthase, EC 2.3.1.1
   Acetyl-CoA + L-Glutamate => N-Acetyl-L-glutamate + CoA + H+  (cytosol)
   Genes: fabY [WP_020837659_1] or argA [WP_041414902_1]

11. Acetylglutamate kinase, EC 2.7.2.8
   N-Acetyl-L-glutamate + ATP => N-Acetyl-L-glutamyl 5-phosphate + ADP  (cytosol)
   Genes: argB [WP_020837527_1]

12. N-acetyl-g-glutamyl-phosphate reductase, EC 1.2.1.38
   N-Acetyl-L-glutamate 5-semialdehyde + NADP+ + Phosphate <=> N-Acetyl-L-glutamyl 5-phosphate + H+ + NADPH  (cytosol)
   Genes: argC [WP_020837528_1]

13. Acetylornithine transaminase, EC 2.6.1.11
   N2-Acetyl-L-ornithine + 2-Oxoglutarate <=> N-Acetyl-L-glutamate 5-semialdehyde + L-Glutamate  (cytosol)
   Genes: M495_RS14410 [WP_020827407_1] or argD [WP_020837295_1]

14. N-acetylornithine deacetylase
   N-Acetyl-L-glutamate 5-semialdehyde + H2O => Acetate + L-Glutamate 5-semialdehyde  (cytosol)
   Genes: argE [WP_020837529_1]

15. L-glutamate 5-semialdehyde dehydratase (spontaneous)
   L-Glutamate 5-semialdehyde => 1-Pyrroline-5-carboxylate + H+ + H2O  (cytosol)
   Genes: none (spontaneous)

16. 1-pyrroline-5-carboxylate dehydrogenase, EC 1.5.1.12
   1-Pyrroline-5-carboxylate + 2 H2O + NAD+ => L-Glutamate + H+ + NADH  (cytosol)
   Genes: putA [WP_041414691_1]

17. Glutamate 5-kinase, EC 2.7.2.11
   ATP + L-Glutamate => ADP + L-Glutamate 5-phosphate  (cytosol)
   Genes: proB [WP_020825379_1]

18. Glutamate-5-semialdehyde dehydrogenase, EC 1.2.1.41
   L-Glutamate 5-phosphate + H+ + NADPH => L-Glutamate 5-semialdehyde + NADP+ + Phosphate  (cytosol)
   Genes: proA [WP_020825380_1]

19. 2-keto-4-methylthiobutyrate transamination, EC 2.6.1.5, 2.6.1.57
   L-Glutamate + 2-keto-4-methylthiobutyrate => 2-Oxoglutarate + L-Methionine  (cytosol)
   Genes: gsiC [WP_020825981_1] or M495_RS15420 [WP_020827611_1] or M495_RS21950 [WP_020837155_1]

20. Succinylornithine transaminase, EC 2.6.1.81
   2-Oxoglutarate + N2-Succinyl-L-ornithine => L-Glutamate + N2-Succinyl-L-glutamate 5-semialdehyde  (cytosol)
   Genes: astB [WP_020827404_1] or M495_RS14410 [WP_020827407_1] or argD [WP_020837295_1]

21. Succinylglutamic semialdehyde dehydrogenase, EC 1.2.1.71
   H2O + NAD+ + N2-Succinyl-L-glutamate 5-semialdehyde => 2 H+ + NADH + N2-Succinyl-L-glutamate  (cytosol)
   Genes: astD [WP_020827405_1]

22. Succinylglutamate desuccinylase, EC 3.5.1.96
   H2O + N2-Succinyl-L-glutamate => L-Glutamate + Succinate  (cytosol)
   Genes: astE [WP_020827403_1]

23. Pyrroline-5-carboxylate reductase, EC 1.5.1.2
   1-Pyrroline-5-carboxylate + 2 H+ + NADPH => NADP+ + L-Proline  (cytosol)
   Genes: proC [WP_020828602_1]

24. Proline dehydrogenase, EC 1.5.99.8
   FAD + L-Proline => 1-Pyrroline-5-carboxylate + FADH2 + H+  (cytosol)
   Genes: putA [WP_041414691_1]

25. Succinate-semialdehyde dehydrogenase (NAD), EC 1.2.1.24
   H2O + NAD+ + Succinic semialdehyde => 2 H+ + NADH + Succinate  (cytosol)
   Genes: gabD [WP_020827618_1]

26. Succinate-semialdehyde dehydrogenase (NADP), EC 1.2.1.79
   H2O + NADP+ + Succinic semialdehyde => 2 H+ + NADPH + Succinate  (cytosol)
   Genes: gabD [WP_020827618_1]

27. Spermidine synthase, EC 2.5.1.16
   S-Adenosylmethioninamine + Putrescine => 5-Methylthioadenosine + H+ + Spermidine  (cytosol)
   Genes: speE [WP_041415683_1]

28. Methylthioadenosine nucleosidase, EC 3.2.2.9
   5-Methylthioadenosine + H2O => 5-Methylthio-D-ribose + Adenine  (cytosol)
   Genes: mtnN [WP_020825234_1] or M495_RS07665 [WP_020826070_1]

29. 5-methylthioribose kinase, EC 2.7.1.100
   5-Methylthio-D-ribose + ATP => ADP + H+ + 5-Methylthio-5-deoxy-D-ribose 1-phosphate  (cytosol)
   Genes: mtnK [WP_020825362_1]

30. 5-methylthioribose-1-phosphate isomerase, EC 5.3.1.23
   5-Methylthio-5-deoxy-D-ribose 1-phosphate <=> 5-Methylthio-5-deoxy-D-ribulose 1-phosphate  (cytosol)
   Genes: mtnA [WP_020825361_1]

31. 5-Methylthio-5-deoxy-D-ribulose 1-phosphate dehydratase, EC 4.2.1.109
   5-Methylthio-5-deoxy-D-ribulose 1-phosphate => H2O + 2,3-diketo-5-methylthio-1-phosphopentane  (cytosol)
   Genes: M495_RS03965 [WP_020825358_1]

32. 2,3-diketo-5-methylthio-1-phosphopentane degradation reaction
   3 H2O + 2 NAD+ + 2,3-diketo-5-methylthio-1-phosphopentane => Formate + 4 H+ + 2 NADH + Phosphate + 2-keto-4-methylthiobutyrate  (cytosol)

33. Glutathionylspermidine synthetase, EC 6.3.1.8, 6.3.1.9
   ATP + Reduced glutathione + Spermidine => ADP + Glutathionylspermidine + H+ + Phosphate  (cytosol)
   Genes: M495_RS21065 [WP_020828698_1]

34. Glutathionylspermidine amidase, EC 3.5.1.-, 3.5.1.78
   Glutathionylspermidine + H2O => Reduced glutathione + Spermidine  (cytosol)
   Genes: M495_RS21065 [WP_020828698_1]

35. L Arginine pyruvate transaminase, EC 2.6.1.84
   L-Arginine + Pyruvate <=> L-Alanine + 2-Oxoarginine  (cytosol)
   Genes: WP_041414792.1

36. Oxoarginine decarboxylase, EC 4.1.1.75
   H+ + 2-Oxoarginine => CO2 + 4-Guanidinobutanal  (cytosol)

37. 4 Guanidinobutanoate, EC 1.2.1.54
   H2O + NAD+ + 4-Guanidinobutanal => 2 H+ + NADH + 4 Guanidinobutanoate  (cytosol)
   Genes: M495_RS11800 [WP_020826886_1]

38. 4-Guanidinobutanoate amidinohydrolase, EC 3.5.3.7
   H2O + 4 Guanidinobutanoate => 4-Aminobutanoate + Urea  (cytosol)
   Genes: speB [WP_020826051_1]

39. Arginine succinyltransferase, EC 2.3.1.109
   L-Arginine + Succinyl-CoA => CoA + H+ + N2-Succinyl-L-arginine  (cytosol)
   Genes: astA [WP_020827406_1]

40. Succinylarginine dihydrolase, EC 3.5.3.23
   2 H+ + 2 H2O + N2-Succinyl-L-arginine => CO2 + 2 Ammonium + N2-Succinyl-L-ornithine  (cytosol)
   Genes: astB [WP_020827404_1] or M495_RS14410 [WP_020827407_1]

41. Ornithine cyclodeaminase, EC 4.3.1.12
   Ornithine => Ammonium + L-Proline  (cytosol)
   Genes: M495_RS00030 [WP_020824635_1] or M495_RS15110 [WP_051150514_1]

42. Ornithine Decarboxylase, EC 4.1.1.17
   H+ + Ornithine => CO2 + Putrescine  (cytosol)
   Genes: speF [WP_020824970_1] or speF [WP_020828616_1]

43. Adenosylmethionine decarboxylase, EC 4.1.1.50
   S-Adenosyl-L-methionine + H+ => S-Adenosylmethioninamine + CO2  (cytosol)
   Genes: speD [WP_020828578_1]

44. Aminopeptidase (pro-gly)
   H2O + L-Prolinylglycine => Glycine + L-Proline  (cytosol)
   Genes: pepA [WP_020825020_1] or pepD [WP_020825375_1] or pepN [WP_020826154_1] or pepB [WP_020828160_1]

45. Arginine decarboxylase, EC 4.1.1.19
   L-Arginine + H+ => Agmatine + CO2  (periplasm)
   Genes: speA [WP_041414938_1]

46. Carbamoyl-phosphate synthase (glutamine-hydrolysing), EC 6.3.5.5
   2 ATP + L-Glutamine + H2O + Bicarbonate => 2 ADP + Carbamoyl phosphate + L-Glutamate + 2 H+ + Phosphate  (cytosol)
   Genes: carB [WP_020825167_1] or carA [WP_071846583_1] or (carB [WP_020825167_1] and carA [WP_071846583_1])

Genes: M495_RS21260, patD, M495_RS20235, argB, fabY, argA, argE, M495_RS14410, argD, speD, speB, argC, pepA, pepD, pepN, pepB, speA, argH, M495_RS23530, WP_041414792.1, astA, carB, carA, proA, M495_RS11800, proB, M495_RS21065, M495_RS03965, mtnN, M495_RS07665, mtnA, mtnK, argF, M495_RS00030, M495_RS15110, speF, putA, proC, astB, astE, astD, speE, gabD, gsiC, M495_RS15420, M495_RS21950

Subsystem: Arginine and proline metabolism